ModelinRefCondition_dgdg183_6_9_12_c (bgoli/cbmpy-dev): Exchange and demand reactions
Organism: an organism or community that the file does not name
61 reactions.

Boundary reactions, cytosol, both ways: DNA; Cyanophycin (multi-Larginyl-poli [L--aspartic acid]) polimer (n); Growing PHB granule; N1-(alpha-D-ribosyl)-5,6-dimethylbenzimidazole.

Boundary reactions, extracellular space, both ways: Phosphate; Fe3+; potassium; Sulfate; H2O; Cu2+; Fe2+; magnesium; Bicarbonate; O2; Sodium; Mn2+; Molybdate; Nitrate; nickel; Calcium; Co2+; H+; Zinc.

Boundary reactions, extracellular space, leaves the system: L-Alanine; L-Glutamate; L-Lysine; Glycine; Ammonium; L-Malate; Succinate; Spermidine; L-Histidine; Cyanate; H2; Pyruvate; L-Leucine; Acetate; Citrate; L-Serine; L-Glutamine; butane-2,3-diol; Putrescine; L-Arginine; D-Glucose; Fumarate; L-Proline; Ethanol; Urea; D-Fructose; CO2; Carbon monoxide; Sucrose; 2-Oxoglutarate; 2-(beta-D-Glucosyl)-sn-glycerol.

Boundary reactions, cytosol, leaves the system: Glycogen; 5-Methylthio-5-deoxy-D-ribulose 1-phosphate; Digalactosyl-diacylglycerol(n-C18_3); PHB granule; DNA 5-methylcytosine; Cyanophycin (multi-Larginyl-poli [L--aspartic acid]) polimer (n+2).

Boundary reactions, extracellular space, enters the system: Photon.